Transport, periplasmatic in Escherichia coli ABU 83972 (part 5 of 6)
Subsystem of AGORA2 Escherichia coli ABU 83972, a genome-scale metabolic model of Escherichia coli ABU 83972, version 2.01. It holds 1146 reactions.

reaction | equation | compartment | EC | gene rule | PMID
MQN7tepp: Menaquinone 7 secretion, periplasmatic | Menaquinone 7 [cytosol] → Menaquinone 7 [periplasm] | several | - | - | -
MQN7tex: Menaquinone 7 diffusion extracellular to periplasm | Menaquinone 7 [extracellular space] ⇌ Menaquinone 7 [periplasm] | several | - | - | -
MRPHN_3GLCtex: Morphine 3-Glucuronide diffusion extracellular to periplasm | Morphine 3-Glucuronide [extracellular space] ⇌ Morphine 3-Glucuronide [periplasm] | several | - | - | -
MRPHN_3GLCt2pp: Glucuronate transport in via proton symport Morphine 3-Glucuronide, periplasmatic | H+ [periplasm] + Morphine 3-Glucuronide [periplasm] → H+ [cytosol] + Morphine 3-Glucuronide [cytosol] | several | - | - | -
MRPHN_6GLCtex: Morphine 6-Glucuronide diffusion extracellular to periplasm | Morphine 6-Glucuronide [extracellular space] ⇌ Morphine 6-Glucuronide [periplasm] | several | - | - | -
MRPHN_6GLCt2pp: Glucuronate transport in via proton symport Morphine 6-Glucuronide, periplasmatic | H+ [periplasm] + Morphine 6-Glucuronide [periplasm] → H+ [cytosol] + Morphine 6-Glucuronide [cytosol] | several | - | - | -
MRPHNtepp: beta-glucuronidase reaction product export Morphine, periplasmatic | Morphine [cytosol] → Morphine [periplasm] | several | - | - | -
MRPHNtex: Morphine diffusion extracellular to periplasm | Morphine [extracellular space] ⇌ Morphine [periplasm] | several | - | - | -
MSO3tex: methanesulfonate diffusion extracellular to periplasm | methanesulfonate [extracellular space] ⇌ methanesulfonate [periplasm] | several | - | - | -
MSO3abcpp: methanesulfonate transport via ABC system (periplasm), periplasmatic | ATP [cytosol] + H2O [cytosol] + methanesulfonate [periplasm] → ADP [cytosol] + H+ [cytosol] + methanesulfonate [cytosol] + phosphate [cytosol] | several | - | - | -
MTHFTepp: Transport of Thf, Extracellular , periplasmatic | 5-Methyltetrahydrofolate [cytosol] → 5-Methyltetrahydrofolate [periplasm] | several | - | - | -
MTZ_GLCtex: Metronidazole Beta-D-Glucuronide diffusion extracellular to periplasm | Metronidazole Beta-D-Glucuronide [extracellular space] ⇌ Metronidazole Beta-D-Glucuronide [periplasm] | several | - | - | -
MTZ_GLCt2pp: Glucuronate transport in via proton symport Metronidazole Beta-D-Glucuronide, periplasmatic | H+ [periplasm] + Metronidazole Beta-D-Glucuronide [periplasm] → H+ [cytosol] + Metronidazole Beta-D-Glucuronide [cytosol] | several | - | - | -
MTZtepp: beta-glucuronidase reaction product export Metronidazole, periplasmatic | Metronidazole [cytosol] → Metronidazole [periplasm] | several | - | - | -
MTZtex: Metronidazole diffusion extracellular to periplasm | Metronidazole [extracellular space] ⇌ Metronidazole [periplasm] | several | - | - | -
NA1tex: Sodium diffusion extracellular to periplasm | Sodium [extracellular space] ⇌ Sodium [periplasm] | several | - | - | -
NACt2rpp: Nicotinic acid transport by proton symport reversible, periplasmatic | H+ [cytosol] + Nicotinate [cytosol] ⇌ H+ [periplasm] + Nicotinate [periplasm] | several | - | - | -
NACtex: Nicotinate diffusion extracellular to periplasm | Nicotinate [extracellular space] ⇌ Nicotinate [periplasm] | several | - | - | -
NAt3_1pp: Sodium Proton Antiporter (H:Na Is 1:1), periplasmatic | H+ [periplasm] + Sodium [cytosol] ⇌ H+ [cytosol] + Sodium [periplasm] | several | - | - | -
NCAMt2rpp: Nicotinamide transport by proton symport reversible, periplasmatic | H+ [cytosol] + Nicotinamide [cytosol] ⇌ H+ [periplasm] + Nicotinamide [periplasm] | several | - | - | -
NCAMtex: Nicotinamide diffusion extracellular to periplasm | Nicotinamide [extracellular space] ⇌ Nicotinamide [periplasm] | several | - | - | -
NH4tbpp: Transport of Ammonium ion, periplasmatic | Ammonium [periplasm] ⇌ Ammonium [cytosol] | several | - | - | -
NH4tex: Ammonium diffusion extracellular to periplasm | Ammonium [extracellular space] ⇌ Ammonium [periplasm] | several | - | - | -
NMNtex: NMN diffusion extracellular to periplasm | NMN [extracellular space] ⇌ NMN [periplasm] | several | - | - | -
NMNPpp: NMN permease, periplasmatic | NMN [periplasm] → NMN [cytosol] | several | - | - | -
NO2tex: Nitrite diffusion extracellular to periplasm | Nitrite [extracellular space] ⇌ Nitrite [periplasm] | several | - | - | -
NO2t2pp: nitrite transport in via proton symport, irreversible, periplasmatic | H+ [periplasm] + Nitrite [periplasm] → H+ [cytosol] + Nitrite [cytosol] | several | - | - | -
NO3t7pp: nitrate transport in via nitrite antiport, periplasmatic | Nitrite [cytosol] + Nitrate [periplasm] → Nitrite [periplasm] + Nitrate [cytosol] | several | - | - | -
NO3tex: Nitrate diffusion extracellular to periplasm | Nitrate [extracellular space] ⇌ Nitrate [periplasm] | several | - | - | -
NO3abcpp: nitrate transport via ABC system, periplasmatic | ATP [cytosol] + H2O [cytosol] + Nitrate [periplasm] → ADP [cytosol] + H+ [cytosol] + Nitrate [cytosol] + phosphate [cytosol] | several | 3.6.3.26 | - | -
NO3t2pp: nitrate transport in via proton symport, periplasmatic | H+ [periplasm] + Nitrate [periplasm] → H+ [cytosol] + Nitrate [cytosol] | several | - | - | -
NSLDP_M5_GLCtex: Nisoldipine (M5) Glucuronide diffusion extracellular to periplasm | Nisoldipine (M5) Glucuronide [extracellular space] ⇌ Nisoldipine (M5) Glucuronide [periplasm] | several | - | - | -
NSLDP_M5_GLCt2pp: Glucuronate transport in via proton symport Nisoldipine (M5) Glucuronide, periplasmatic | H+ [periplasm] + Nisoldipine (M5) Glucuronide [periplasm] → H+ [cytosol] + Nisoldipine (M5) Glucuronide [cytosol] | several | - | - | -
NSLDP_M5tepp: beta-glucuronidase reaction product export Nisoldipine (M5), periplasmatic | Nisoldipine (M5) [cytosol] → Nisoldipine (M5) [periplasm] | several | - | - | -
NSLDP_M5tex: Nisoldipine (M5) diffusion extracellular to periplasm | Nisoldipine (M5) [extracellular space] ⇌ Nisoldipine (M5) [periplasm] | several | - | - | -
NVERP_GLCtex: Norverapamil Glucuronide diffusion extracellular to periplasm | Norverapamil Glucuronide [extracellular space] ⇌ Norverapamil Glucuronide [periplasm] | several | - | - | -
NVERP_GLCt2pp: Glucuronate transport in via proton symport Norverapamil Glucuronide, periplasmatic | H+ [periplasm] + Norverapamil Glucuronide [periplasm] → H+ [cytosol] + Norverapamil Glucuronide [cytosol] | several | - | - | -
NVERPtex: Norverapamil diffusion extracellular to periplasm | Norverapamil [extracellular space] ⇌ Norverapamil [periplasm] | several | - | - | -
N_OH_PHTN_GLCtex: N-Hydroxylated Phenacetin Glucuronide diffusion extracellular to periplasm | N-Hydroxylated Phenacetin Glucuronide [extracellular space] ⇌ N-Hydroxylated Phenacetin Glucuronide [periplasm] | several | - | - | -
N_OH_PHTN_GLCt2pp: Glucuronate transport in via proton symport N-Hydroxylated Phenacetin Glucuronide, periplasmatic | N-Hydroxylated Phenacetin Glucuronide [periplasm] + H+ [periplasm] → N-Hydroxylated Phenacetin Glucuronide [cytosol] + H+ [cytosol] | several | - | - | -
N_OH_PHTNtepp: beta-glucuronidase reaction product export N-Hydroxylated Phenacetin, periplasmatic | N-Hydroxylated Phenacetin [cytosol] → N-Hydroxylated Phenacetin [periplasm] | several | - | - | -
N_OH_PHTNtex: N-Hydroxylated Phenacetin diffusion extracellular to periplasm | N-Hydroxylated Phenacetin [extracellular space] ⇌ N-Hydroxylated Phenacetin [periplasm] | several | - | - | -
O2t5ipp: O2 transport in via diffusion, periplasmatic | O2 [periplasm] → O2 [cytosol] | several | - | - | -
O2tex: O2 diffusion extracellular to periplasm | O2 [extracellular space] ⇌ O2 [periplasm] | several | - | - | -
OCDCAtex: octadecanoate (n-C18:0) diffusion extracellular to periplasm | octadecanoate (n-C18:0) [extracellular space] ⇌ octadecanoate (n-C18:0) [periplasm] | several | - | - | -
OCDCAt2pp: Octadecanoate transport via proton symport, periplasmatic | H+ [periplasm] + octadecanoate (n-C18:0) [periplasm] → H+ [cytosol] + octadecanoate (n-C18:0) [cytosol] | several | - | - | -
ODSM_EGLTMN_GLCtex: O-Desmethylepigalantamine Glucuronide diffusion extracellular to periplasm | O-Desmethylepigalantamine Glucuronide [extracellular space] ⇌ O-Desmethylepigalantamine Glucuronide [periplasm] | several | - | - | -
ODSM_EGLTMN_GLCt2pp: Glucuronate transport in via proton symport O-Desmethylepigalantamine Glucuronide, periplasmatic | H+ [periplasm] + O-Desmethylepigalantamine Glucuronide [periplasm] → H+ [cytosol] + O-Desmethylepigalantamine Glucuronide [cytosol] | several | - | - | -
ODSM_EGLTMNtepp: beta-glucuronidase reaction product export O-Desmethylepigalantamine, periplasmatic | O-Desmethylepigalantamine [cytosol] → O-Desmethylepigalantamine [periplasm] | several | - | - | -
ODSM_EGLTMNtex: O-Desmethylepigalantamine diffusion extracellular to periplasm | O-Desmethylepigalantamine [extracellular space] ⇌ O-Desmethylepigalantamine [periplasm] | several | - | - | -
ODSM_GLTMN_GLCtex: O-Desmethylgalantamine Glucuronide diffusion extracellular to periplasm | O-Desmethylgalantamine Glucuronide [extracellular space] ⇌ O-Desmethylgalantamine Glucuronide [periplasm] | several | - | - | -
ODSM_GLTMN_GLCt2pp: Glucuronate transport in via proton symport O-Desmethylgalantamine Glucuronide, periplasmatic | H+ [periplasm] + O-Desmethylgalantamine Glucuronide [periplasm] → H+ [cytosol] + O-Desmethylgalantamine Glucuronide [cytosol] | several | - | - | -
ODSM_GLTMNtepp: beta-glucuronidase reaction product export O-Desmethylgalantamine, periplasmatic | O-Desmethylgalantamine [cytosol] → O-Desmethylgalantamine [periplasm] | several | - | - | -
ODSM_GLTMNtex: O-Desmethylgalantamine diffusion extracellular to periplasm | O-Desmethylgalantamine [extracellular space] ⇌ O-Desmethylgalantamine [periplasm] | several | - | - | -
OH_ETR_GLCtex: Etravarine Monohydroxylated Glucuronide (M7) diffusion extracellular to periplasm | Etravarine Monohydroxylated Glucuronide (M7) [extracellular space] ⇌ Etravarine Monohydroxylated Glucuronide (M7) [periplasm] | several | - | - | -
OH_ETR_GLCt2pp: Glucuronate transport in via proton symport Etravarine Monohydroxylated Glucuronide (M7), periplasmatic | H+ [periplasm] + Etravarine Monohydroxylated Glucuronide (M7) [periplasm] → H+ [cytosol] + Etravarine Monohydroxylated Glucuronide (M7) [cytosol] | several | - | - | -
OH_ETRtepp: beta-glucuronidase reaction product export Etravarine Monohydroxylated (M1  M2  M3), periplasmatic | Etravarine Monohydroxylated (M1, M2, M3) [cytosol] → Etravarine Monohydroxylated (M1, M2, M3) [periplasm] | several | - | - | -
OH_ETRtex: Etravarine Monohydroxylated (M1, M2, M3) diffusion extracellular to periplasm | Etravarine Monohydroxylated (M1, M2, M3) [extracellular space] ⇌ Etravarine Monohydroxylated (M1, M2, M3) [periplasm] | several | - | - | -
OH_PBL_GLCtex: Phenobarbital O-Glucuronide diffusion extracellular to periplasm | Phenobarbital O-Glucuronide [extracellular space] ⇌ Phenobarbital O-Glucuronide [periplasm] | several | - | - | -
OH_PBL_GLCt2pp: Glucuronate transport in via proton symport Phenobarbital O-Glucuronide, periplasmatic | H+ [periplasm] + Phenobarbital O-Glucuronide [periplasm] → H+ [cytosol] + Phenobarbital O-Glucuronide [cytosol] | several | - | - | -
OH_PBLtepp: beta-glucuronidase reaction product export P-Hydroxyphenobarbital, periplasmatic | P-Hydroxyphenobarbital [cytosol] → P-Hydroxyphenobarbital [periplasm] | several | - | - | -
OH_PBLtex: P-Hydroxyphenobarbital diffusion extracellular to periplasm | P-Hydroxyphenobarbital [extracellular space] ⇌ P-Hydroxyphenobarbital [periplasm] | several | - | - | -
OXAtepp: Oxalate secretion by diffusion, periplasmatic | oxalate(2-) [cytosol] → oxalate(2-) [periplasm] | several | - | - | -
OXAtex: oxalate(2-) diffusion extracellular to periplasm | oxalate(2-) [extracellular space] ⇌ oxalate(2-) [periplasm] | several | - | - | -
PACtex: phenylacetate diffusion extracellular to periplasm | phenylacetate [extracellular space] ⇌ phenylacetate [periplasm] | several | - | - | -
PACt2rpp: phenylacetate transport in via proton symporter, periplasmatic | H+ [periplasm] + phenylacetate [periplasm] ⇌ H+ [cytosol] + phenylacetate [cytosol] | several | - | - | -
PBtex: Lead diffusion extracellular to periplasm | Lead [extracellular space] ⇌ Lead [periplasm] | several | - | - | -
PBtpp: Lead (Pb+2) ABC transporter, periplasmatic | ATP [cytosol] + H2O [cytosol] + Lead [cytosol] → ADP [cytosol] + H+ [cytosol] + Lead [periplasm] + phosphate [cytosol] | several | - | - | -
PCRESOLtex: p-Cresol diffusion extracellular to periplasm | p-Cresol [extracellular space] ⇌ p-Cresol [periplasm] | several | - | - | -
PCRESOLt2rpp: p-cresol transport via proton symport, periplasmatic | H+ [periplasm] + p-Cresol [periplasm] ⇌ H+ [cytosol] + p-Cresol [cytosol] | several | - | - | -
PHEMEtex: Protoheme diffusion extracellular to periplasm | Protoheme [extracellular space] ⇌ Protoheme [periplasm] | several | - | - | -
HEMEtipp: Heme transport via ABC system, periplasmatic | ATP [cytosol] + H2O [cytosol] + Protoheme [periplasm] → ADP [cytosol] + H+ [cytosol] + Protoheme [cytosol] + phosphate [cytosol] | several | - | - | -
PHE_Ltex: L-phenylalanine diffusion extracellular to periplasm | L-phenylalanine [extracellular space] ⇌ L-phenylalanine [periplasm] | several | - | - | -
PHEt2pp: L-phenylalanine transport via proton symport, periplasmatic | H+ [periplasm] + L-phenylalanine [periplasm] → H+ [cytosol] + L-phenylalanine [cytosol] | several | - | - | -
PHEtecpp: Transport of L-Phenylalanine  via Diffusion, periplasmatic | L-phenylalanine [periplasm] ⇌ L-phenylalanine [cytosol] | several | - | - | -
PHPPA_GLCtex: 3-(3-Hydroxyphenyl)Propionate Glucuronide diffusion extracellular to periplasm | 3-(3-Hydroxyphenyl)Propionate Glucuronide [extracellular space] ⇌ 3-(3-Hydroxyphenyl)Propionate Glucuronide [periplasm] | several | - | - | -
PHPPA_GLCt2pp: Glucuronate transport in via proton symport 3-(3-Hydroxyphenyl)Propionate Glucuronide, periplasmatic | H+ [periplasm] + 3-(3-Hydroxyphenyl)Propionate Glucuronide [periplasm] → H+ [cytosol] + 3-(3-Hydroxyphenyl)Propionate Glucuronide [cytosol] | several | - | - | -
PHPPAtepp: beta-glucuronidase reaction product export 3-(3-hydroxyphenyl)propionate, periplasmatic | p-hydroxyphenylpropionic acid [cytosol] → p-hydroxyphenylpropionic acid [periplasm] | several | - | - | -
PHPPAtex: p-hydroxyphenylpropionic acid diffusion extracellular to periplasm | p-hydroxyphenylpropionic acid [extracellular space] ⇌ p-hydroxyphenylpropionic acid [periplasm] | several | - | - | -
PHTN_GLCtex: Phenacetin Glucuronide diffusion extracellular to periplasm | Phenacetin Glucuronide [extracellular space] ⇌ Phenacetin Glucuronide [periplasm] | several | - | - | -
PHTN_GLCt2pp: Glucuronate transport in via proton symport Phenacetin Glucuronide, periplasmatic | H+ [periplasm] + Phenacetin Glucuronide [periplasm] → H+ [cytosol] + Phenacetin Glucuronide [cytosol] | several | - | - | -
PIMEtex: Pimelate diffusion extracellular to periplasm | Pimelate [extracellular space] ⇌ Pimelate [periplasm] | several | - | - | -
PIMEtrpp: pimelate transport via diffusion, reversible, periplasmatic | Pimelate [periplasm] ⇌ Pimelate [cytosol] | several | - | - | -
PIabcpp: phosphate transport via ABC system, periplasmatic | ATP [cytosol] + H2O [cytosol] + phosphate [periplasm] → ADP [cytosol] + H+ [cytosol] + 2 phosphate [cytosol] | several | - | - | -
PIt6bipp: PIt6b irreversible, periplasmatic | H+ [periplasm] + phosphate [periplasm] → H+ [cytosol] + phosphate [cytosol] | several | - | - | -
PIt7irpp: PIt7ir, periplasmatic | 3 Sodium [periplasm] + phosphate [periplasm] → 3 Sodium [cytosol] + phosphate [cytosol] | several | - | - | -
PItex: hydrogenphosphate diffusion extracellular to periplasm | phosphate [extracellular space] ⇌ phosphate [periplasm] | several | - | - | -
PNTO_Rtex: (R)-Pantothenate diffusion extracellular to periplasm | (R)-Pantothenate [extracellular space] ⇌ (R)-Pantothenate [periplasm] | several | - | - | -
PNTOt4pp: Pantothenate sodium symporter, periplasmatic | Sodium [periplasm] + (R)-Pantothenate [periplasm] → Sodium [cytosol] + (R)-Pantothenate [cytosol] | several | - | - | -
PPAt2rpp: Propionate transport via proton symport reversible, periplasmatic | H+ [cytosol] + Propionate [cytosol] ⇌ H+ [periplasm] + Propionate [periplasm] | several | - | - | -
PPAtex: propionate diffusion extracellular to periplasm | Propionate [extracellular space] ⇌ Propionate [periplasm] | several | - | - | -
PPItepp: Diphosphate exporter, periplasmatic | Diphosphate [cytosol] → Diphosphate [periplasm] | several | - | - | -
PPItex: Diphosphate diffusion extracellular to periplasm | Diphosphate [extracellular space] ⇌ Diphosphate [periplasm] | several | - | - | -
PPPNtex: Phenylpropanoate diffusion extracellular to periplasm | Phenylpropanoate [extracellular space] ⇌ Phenylpropanoate [periplasm] | several | - | - | -
PPPNt2rpp: 3-phenylpropionate transport via proton symport, reversible, periplasmatic | H+ [periplasm] + Phenylpropanoate [periplasm] ⇌ H+ [cytosol] + Phenylpropanoate [cytosol] | several | - | - | -
PROB_GLCtex: Probenecid Acyl Beta-D-Glucuronide diffusion extracellular to periplasm | Probenecid Acyl Beta-D-Glucuronide [extracellular space] ⇌ Probenecid Acyl Beta-D-Glucuronide [periplasm] | several | - | - | -
PROB_GLCt2pp: Glucuronate transport in via proton symport Probenecid Acyl Beta-D-Glucuronide, periplasmatic | H+ [periplasm] + Probenecid Acyl Beta-D-Glucuronide [periplasm] → H+ [cytosol] + Probenecid Acyl Beta-D-Glucuronide [cytosol] | several | - | - | -
PROBtepp: beta-glucuronidase reaction product export Probenecid, periplasmatic | Probenecid [cytosol] → Probenecid [periplasm] | several | - | - | -
PROBtex: Probenecid diffusion extracellular to periplasm | Probenecid [extracellular space] ⇌ Probenecid [periplasm] | several | - | - | -
PRONT_GLCtex: Prontosil Glucuronide diffusion extracellular to periplasm | Prontosil Glucuronide [extracellular space] ⇌ Prontosil Glucuronide [periplasm] | several | - | - | -
PRONT_GLCt2pp: Glucuronate transport in via proton symport Prontosil Glucuronide, periplasmatic | H+ [periplasm] + Prontosil Glucuronide [periplasm] → H+ [cytosol] + Prontosil Glucuronide [cytosol] | several | - | - | -
PRONTtepp: beta-glucuronidase reaction product export Prontosil, periplasmatic | Prontosil [cytosol] → Prontosil [periplasm] | several | - | - | -
PRONTtex: Prontosil diffusion extracellular to periplasm | Prontosil [extracellular space] ⇌ Prontosil [periplasm] | several | - | - | -
PROPL_GLCtex: Propranolol Glucuronide diffusion extracellular to periplasm | Propranolol Glucuronide [extracellular space] ⇌ Propranolol Glucuronide [periplasm] | several | - | - | -
PROPL_GLCt2pp: Glucuronate transport in via proton symport Propranolol Glucuronide, periplasmatic | H+ [periplasm] + Propranolol Glucuronide [periplasm] → H+ [cytosol] + Propranolol Glucuronide [cytosol] | several | - | - | -
PROPLtepp: beta-glucuronidase reaction product export Propranolol, periplasmatic | Propranolol [cytosol] → Propranolol [periplasm] | several | - | - | -
PROPLtex: Propranolol diffusion extracellular to periplasm | Propranolol [extracellular space] ⇌ Propranolol [periplasm] | several | - | - | -
PRO_Ltex: L-proline diffusion extracellular to periplasm | L-proline [extracellular space] ⇌ L-proline [periplasm] | several | - | - | -
PROPAT4tepp: Transport of Proline via Pat4, periplasmatic | L-proline [periplasm] ⇌ L-proline [cytosol] | several | - | - | -
PROabcpp: L-proline transport via ABC system, periplasmatic | ATP [cytosol] + H2O [cytosol] + L-proline [periplasm] → ADP [cytosol] + H+ [cytosol] + phosphate [cytosol] + L-proline [cytosol] | several | - | - | -
PROt2pp: L proline transport in via proton symport, periplasmatic | H+ [periplasm] + L-proline [periplasm] → H+ [cytosol] + L-proline [cytosol] | several | - | - | -
PROt4pp: Na+/Proline-L Symporter, periplasmatic | Sodium [periplasm] + L-proline [periplasm] → Sodium [cytosol] + L-proline [cytosol] | several | - | - | -
PRX_MII_GLCtex: Paroxetine Mii Glucuronide diffusion extracellular to periplasm | Paroxetine Mii Glucuronide [extracellular space] ⇌ Paroxetine Mii Glucuronide [periplasm] | several | - | - | -
PRX_MII_GLCt2pp: Glucuronate transport in via proton symport Paroxetine Mii Glucuronide, periplasmatic | H+ [periplasm] + Paroxetine Mii Glucuronide [periplasm] → H+ [cytosol] + Paroxetine Mii Glucuronide [cytosol] | several | - | - | -
PRX_MIItepp: beta-glucuronidase reaction product export Paroxetine Mii, periplasmatic | Paroxetine Mii [cytosol] → Paroxetine Mii [periplasm] | several | - | - | -
PRX_MIItex: Paroxetine Mii diffusion extracellular to periplasm | Paroxetine Mii [extracellular space] ⇌ Paroxetine Mii [periplasm] | several | - | - | -
PRX_MI_GLCtex: Paroxetine Mi Glucuronide diffusion extracellular to periplasm | Paroxetine Mi Glucuronide [extracellular space] ⇌ Paroxetine Mi Glucuronide [periplasm] | several | - | - | -
PRX_MI_GLCt2pp: Glucuronate transport in via proton symport Paroxetine Mi Glucuronide, periplasmatic | H+ [periplasm] + Paroxetine Mi Glucuronide [periplasm] → H+ [cytosol] + Paroxetine Mi Glucuronide [cytosol] | several | - | - | -
PRX_MItepp: beta-glucuronidase reaction product export Paroxetine Mi, periplasmatic | Paroxetine Mi [cytosol] → Paroxetine Mi [periplasm] | several | - | - | -
PRX_MItex: Paroxetine Mi diffusion extracellular to periplasm | Paroxetine Mi [extracellular space] ⇌ Paroxetine Mi [periplasm] | several | - | - | -
PTVSTGLUCtex: pitavastatin-glucuronide diffusion extracellular to periplasm | pitavastatin-glucuronide [extracellular space] ⇌ pitavastatin-glucuronide [periplasm] | several | - | - | -
PTVSTGLUCt2pp: Glucuronate transport in via proton symport pitavastatin-glucuronide, periplasmatic | H+ [periplasm] + pitavastatin-glucuronide [periplasm] → H+ [cytosol] + pitavastatin-glucuronide [cytosol] | several | - | - | -
PTVSTtepp: beta-glucuronidase reaction product export pitavastatin, periplasmatic | pitavastatin [cytosol] → pitavastatin [periplasm] | several | - | - | -
PTVSTtex: pitavastatin diffusion extracellular to periplasm | pitavastatin [extracellular space] ⇌ pitavastatin [periplasm] | several | - | - | -
PVSGLUCtex: pravastatin glucuronide diffusion extracellular to periplasm | pravastatin glucuronide [extracellular space] ⇌ pravastatin glucuronide [periplasm] | several | - | - | -
PVSGLUCt2pp: Glucuronate transport in via proton symport pravastatin glucuronide, periplasmatic | H+ [periplasm] + pravastatin glucuronide [periplasm] → H+ [cytosol] + pravastatin glucuronide [cytosol] | several | - | - | -
PVStepp: beta-glucuronidase reaction product export pravastatin, periplasmatic | pravastatin [cytosol] → pravastatin [periplasm] | several | - | - | -
PVStex: pravastatin diffusion extracellular to periplasm | pravastatin [extracellular space] ⇌ pravastatin [periplasm] | several | - | - | -
PYDAMtex: Pyridoxamine diffusion extracellular to periplasm | Pyridoxamine [extracellular space] ⇌ Pyridoxamine [periplasm] | several | - | - | -
PYDAMabcpp: Pyridoxamine transport via ECF transporter, periplasmatic | ATP [cytosol] + H2O [cytosol] + Pyridoxamine [periplasm] → ADP [cytosol] + H+ [cytosol] + phosphate [cytosol] + Pyridoxamine [cytosol] | several | - | - | -
PYDXNtex: Pyridoxine diffusion extracellular to periplasm | Pyridoxine [extracellular space] ⇌ Pyridoxine [periplasm] | several | - | - | -
PYDXNabcpp: Pyridoxine transport via ECF transporter, periplasmatic | ATP [cytosol] + H2O [cytosol] + Pyridoxine [periplasm] → ADP [cytosol] + H+ [cytosol] + phosphate [cytosol] + Pyridoxine [cytosol] | several | - | - | -
PYDXtex: Pyridoxal diffusion extracellular to periplasm | Pyridoxal [extracellular space] ⇌ Pyridoxal [periplasm] | several | - | - | -
PYDXabcpp: Pyridoxal transport via ECF transporter, periplasmatic | ATP [cytosol] + H2O [cytosol] + Pyridoxal [periplasm] → ADP [cytosol] + H+ [cytosol] + phosphate [cytosol] + Pyridoxal [cytosol] | several | - | - | -
R406_GLCtex: Lactam N-Glucuronide Of R406 diffusion extracellular to periplasm | Lactam N-Glucuronide Of R406 [extracellular space] ⇌ Lactam N-Glucuronide Of R406 [periplasm] | several | - | - | -
R406_GLCt2pp: Glucuronate transport in via proton symport Lactam N-Glucuronide Of R406, periplasmatic | H+ [periplasm] + Lactam N-Glucuronide Of R406 [periplasm] → H+ [cytosol] + Lactam N-Glucuronide Of R406 [cytosol] | several | - | - | -
R406tepp: beta-glucuronidase reaction product export R406, periplasmatic | R406 [cytosol] → R406 [periplasm] | several | - | - | -
R406tex: R406 diffusion extracellular to periplasm | R406 [extracellular space] ⇌ R406 [periplasm] | several | - | - | -
R529_GLCtex: Glucuronide R529 diffusion extracellular to periplasm | Glucuronide R529 [extracellular space] ⇌ Glucuronide R529 [periplasm] | several | - | - | -
R529_GLCt2pp: Glucuronate transport in via proton symport Glucuronide R529, periplasmatic | H+ [periplasm] + Glucuronide R529 [periplasm] → H+ [cytosol] + Glucuronide R529 [cytosol] | several | - | - | -
R529tepp: beta-glucuronidase reaction product export R529, periplasmatic | R529 [cytosol] → R529 [periplasm] | several | - | - | -
R529tex: R529 diffusion extracellular to periplasm | R529 [extracellular space] ⇌ R529 [periplasm] | several | - | - | -
R788tex: R788 (Fostamatinib) diffusion extracellular to periplasm | R788 (Fostamatinib) [extracellular space] ⇌ R788 (Fostamatinib) [periplasm] | several | - | - | -
REGFNB_GLCtex: regorafenib-N-?î?Ö-glucuronide diffusion extracellular to periplasm | regorafenib-N-ß-glucuronide [extracellular space] ⇌ regorafenib-N-ß-glucuronide [periplasm] | several | - | - | -
REGFNB_GLCt2pp: Glucuronate transport in via proton symport regorafenib-glucuronide, periplasmatic | H+ [periplasm] + regorafenib-N-ß-glucuronide [periplasm] → H+ [cytosol] + regorafenib-N-ß-glucuronide [cytosol] | several | - | - | -
REGFNBtepp: beta-glucuronidase reaction product export regorafenib, periplasmatic | Regorafenib [cytosol] → Regorafenib [periplasm] | several | - | - | -
REGFNBtex: Regorafenib diffusion extracellular to periplasm | Regorafenib [extracellular space] ⇌ Regorafenib [periplasm] | several | - | - | -
REP_GLCtex: Repaglinide Acyl-Beta-D-Glucuronide diffusion extracellular to periplasm | Repaglinide Acyl-Beta-D-Glucuronide [extracellular space] ⇌ Repaglinide Acyl-Beta-D-Glucuronide [periplasm] | several | - | - | -
REP_GLCt2pp: Glucuronate transport in via proton symport Repaglinide Acyl-Beta-D-Glucuronide, periplasmatic | H+ [periplasm] + Repaglinide Acyl-Beta-D-Glucuronide [periplasm] → H+ [cytosol] + Repaglinide Acyl-Beta-D-Glucuronide [cytosol] | several | - | - | -
REPtepp: beta-glucuronidase reaction product export Repaglinide, periplasmatic | Repaglinide [cytosol] → Repaglinide [periplasm] | several | - | - | -
REPtex: Repaglinide diffusion extracellular to periplasm | Repaglinide [extracellular space] ⇌ Repaglinide [periplasm] | several | - | - | -
RIBFLVtex: Riboflavin diffusion extracellular to periplasm | Riboflavin [extracellular space] ⇌ Riboflavin [periplasm] | several | - | - | -
RIBFLVt2rpp: riboflavin transport in via proton symport reversible, periplasmatic | H+ [periplasm] + Riboflavin [periplasm] ⇌ H+ [cytosol] + Riboflavin [cytosol] | several | - | - | -
RIB_Dtex: D-ribose diffusion extracellular to periplasm | D-ribose [extracellular space] ⇌ D-ribose [periplasm] | several | - | - | -
RIBabcpp: D-ribose transport via ABC system, periplasmatic | ATP [cytosol] + H2O [cytosol] + D-ribose [periplasm] → ADP [cytosol] + H+ [cytosol] + phosphate [cytosol] + D-ribose [cytosol] | several | 3.6.3.17 | - | -
RIBABCtepp: D-ribose transport out via ABC system, periplasmatic | ATP [cytosol] + H2O [cytosol] + D-ribose [cytosol] → ADP [cytosol] + H+ [cytosol] + phosphate [cytosol] + D-ribose [periplasm] | several | - | - | -
RMNtex: L-Rhamnose diffusion extracellular to periplasm | L-Rhamnose [extracellular space] ⇌ L-Rhamnose [periplasm] | several | - | - | -
RMNt2pp: L-rhamnose transport via proton symport, periplasmatic | H+ [periplasm] + L-Rhamnose [periplasm] ⇌ H+ [cytosol] + L-Rhamnose [cytosol] | several | - | - | -
RPN_104557_CB_GLCtex: SKF 104557 Carbamyl Glucuronide diffusion extracellular to periplasm | SKF 104557 Carbamyl Glucuronide [extracellular space] ⇌ SKF 104557 Carbamyl Glucuronide [periplasm] | several | - | - | -
RPN_104557_CB_GLCt2pp: Glucuronate transport in via proton symport SKF 104557 Carbamyl Glucuronide, periplasmatic | H+ [periplasm] + SKF 104557 Carbamyl Glucuronide [periplasm] → H+ [cytosol] + SKF 104557 Carbamyl Glucuronide [cytosol] | several | - | - | -
RPN_104557tepp: beta-glucuronidase reaction product export SKF 104557  (N-Despropyl Ropinirole), periplasmatic | SKF 104557 (N-Despropyl Ropinirole) [cytosol] → SKF 104557 (N-Despropyl Ropinirole) [periplasm] | several | - | - | -
RPN_104557tex: SKF 104557  (N-Despropyl Ropinirole) diffusion extracellular to periplasm | SKF 104557 (N-Despropyl Ropinirole) [extracellular space] ⇌ SKF 104557 (N-Despropyl Ropinirole) [periplasm] | several | - | - | -
RPN_96990_GLCtex: SKF 96990 Glucuronide diffusion extracellular to periplasm | SKF 96990 Glucuronide [extracellular space] ⇌ SKF 96990 Glucuronide [periplasm] | several | - | - | -
RPN_96990_GLCt2pp: Glucuronate transport in via proton symport SKF 96990 Glucuronide, periplasmatic | H+ [periplasm] + SKF 96990 Glucuronide [periplasm] → H+ [cytosol] + SKF 96990 Glucuronide [cytosol] | several | - | - | -
RPN_96990tepp: beta-glucuronidase reaction product export SKF 96990, periplasmatic | SKF 96990 [cytosol] → SKF 96990 [periplasm] | several | - | - | -
RPN_96990tex: SKF 96990 diffusion extracellular to periplasm | SKF 96990 [extracellular space] ⇌ SKF 96990 [periplasm] | several | - | - | -
RPN_OH_GLCtex: SKF 89124 Glucuronide diffusion extracellular to periplasm | SKF 89124 Glucuronide [extracellular space] ⇌ SKF 89124 Glucuronide [periplasm] | several | - | - | -
RPN_OH_GLCt2pp: Glucuronate transport in via proton symport SKF 89124 Glucuronide, periplasmatic | H+ [periplasm] + SKF 89124 Glucuronide [periplasm] → H+ [cytosol] + SKF 89124 Glucuronide [cytosol] | several | - | - | -
RPN_OHtepp: beta-glucuronidase reaction product export Hydroxy Ropinirole, periplasmatic | Hydroxy Ropinirole [cytosol] → Hydroxy Ropinirole [periplasm] | several | - | - | -
RPN_OHtex: Hydroxy Ropinirole diffusion extracellular to periplasm | Hydroxy Ropinirole [extracellular space] ⇌ Hydroxy Ropinirole [periplasm] | several | - | - | -
RSVGLUCtex: rosuvastatin-glucuronide diffusion extracellular to periplasm | rosuvastatin-glucuronide [extracellular space] ⇌ rosuvastatin-glucuronide [periplasm] | several | - | - | -
RSVGLUCt2pp: Glucuronate transport in via proton symport rosuvastatin-glucuronide, periplasmatic | H+ [periplasm] + rosuvastatin-glucuronide [periplasm] → H+ [cytosol] + rosuvastatin-glucuronide [cytosol] | several | - | - | -
RSVtepp: beta-glucuronidase reaction product export rosuvastatin, periplasmatic | rosuvastatin [cytosol] → rosuvastatin [periplasm] | several | - | - | -
RSVtex: rosuvastatin diffusion extracellular to periplasm | rosuvastatin [extracellular space] ⇌ rosuvastatin [periplasm] | several | - | - | -
R_6OH_WARF_GLCtex: R-6-Hydroxywarfarin Glucuronate diffusion extracellular to periplasm | R-6-Hydroxywarfarin Glucuronate [extracellular space] ⇌ R-6-Hydroxywarfarin Glucuronate [periplasm] | several | - | - | -
R_6OH_WARF_GLCt2pp: Glucuronate transport in via proton symport R-6-Hydroxywarfarin Glucuronate, periplasmatic | R-6-Hydroxywarfarin Glucuronate [periplasm] + H+ [periplasm] → R-6-Hydroxywarfarin Glucuronate [cytosol] + H+ [cytosol] | several | - | - | -
R_6OH_WARFtepp: beta-glucuronidase reaction product export R-6-Hydroxywarfarin, periplasmatic | R-6-Hydroxywarfarin [cytosol] → R-6-Hydroxywarfarin [periplasm] | several | - | - | -
R_6OH_WARFtex: R-6-Hydroxywarfarin diffusion extracellular to periplasm | R-6-Hydroxywarfarin [extracellular space] ⇌ R-6-Hydroxywarfarin [periplasm] | several | - | - | -
R_7OH_WARF_GLCtex: R-7-Hydroxy Warfarin Glucuronate diffusion extracellular to periplasm | R-7-Hydroxy Warfarin Glucuronate [extracellular space] ⇌ R-7-Hydroxy Warfarin Glucuronate [periplasm] | several | - | - | -
R_7OH_WARF_GLCt2pp: Glucuronate transport in via proton symport R-7-Hydroxy Warfarin Glucuronate, periplasmatic | R-7-Hydroxy Warfarin Glucuronate [periplasm] + H+ [periplasm] → R-7-Hydroxy Warfarin Glucuronate [cytosol] + H+ [cytosol] | several | - | - | -
R_7OH_WARFtepp: beta-glucuronidase reaction product export R-7-Hydroxywarfarin, periplasmatic | R-7-Hydroxywarfarin [cytosol] → R-7-Hydroxywarfarin [periplasm] | several | - | - | -
R_7OH_WARFtex: R-7-Hydroxywarfarin diffusion extracellular to periplasm | R-7-Hydroxywarfarin [extracellular space] ⇌ R-7-Hydroxywarfarin [periplasm] | several | - | - | -
R_8OH_WARF_GLCtex: R-8-Hydroxywarfarin Glucuronate diffusion extracellular to periplasm | R-8-Hydroxywarfarin Glucuronate [extracellular space] ⇌ R-8-Hydroxywarfarin Glucuronate [periplasm] | several | - | - | -
R_8OH_WARF_GLCt2pp: Glucuronate transport in via proton symport R-8-Hydroxywarfarin Glucuronate, periplasmatic | R-8-Hydroxywarfarin Glucuronate [periplasm] + H+ [periplasm] → R-8-Hydroxywarfarin Glucuronate [cytosol] + H+ [cytosol] | several | - | - | -
R_8OH_WARFtepp: beta-glucuronidase reaction product export R-8-Hydroxywarfarin, periplasmatic | R-8-Hydroxywarfarin [cytosol] → R-8-Hydroxywarfarin [periplasm] | several | - | - | -
R_8OH_WARFtex: R-8-Hydroxywarfarin diffusion extracellular to periplasm | R-8-Hydroxywarfarin [extracellular space] ⇌ R-8-Hydroxywarfarin [periplasm] | several | - | - | -
SALCNtex: Salicin diffusion extracellular to periplasm | Salicin [extracellular space] ⇌ Salicin [periplasm] | several | - | - | -
SALCptspp: salicin transport via PEP:Pyr PTS, periplasmatic | Phosphoenolpyruvate [cytosol] + Salicin [periplasm] → Pyruvate [cytosol] + Salicin 6-phosphate [cytosol] | several | - | - | -
SBT_Dtex: D-glucitol diffusion extracellular to periplasm | D-glucitol [extracellular space] ⇌ D-glucitol [periplasm] | several | - | - | -
SBTptspp: D sorbitol transport via PEPPyr PTS, periplasmatic | Phosphoenolpyruvate [cytosol] + D-glucitol [periplasm] → Pyruvate [cytosol] + D-Sorbitol 6-phosphate [cytosol] | several | - | - | -
SB_611855tepp: beta-glucuronidase reaction product export Sb-611855 (Intermediate Of M3), periplasmatic | Sb-611855 (Intermediate Of M3) [cytosol] → Sb-611855 (Intermediate Of M3) [periplasm] | several | - | - | -
SB_611855tex: Sb-611855 (Intermediate Of M3) diffusion extracellular to periplasm | Sb-611855 (Intermediate Of M3) [extracellular space] ⇌ Sb-611855 (Intermediate Of M3) [periplasm] | several | - | - | -
SB_Ytepp: beta-glucuronidase reaction product export Sb_Y (Intermediate Of M4), periplasmatic | Sb_Y (Intermediate Of M4) [cytosol] → Sb_Y (Intermediate Of M4) [periplasm] | several | - | - | -
SB_Ytex: Sb_Y (Intermediate Of M4) diffusion extracellular to periplasm | Sb_Y (Intermediate Of M4) [extracellular space] ⇌ Sb_Y (Intermediate Of M4) [periplasm] | several | - | - | -
SCH_488128tex: SCH 488128 diffusion extracellular to periplasm | SCH 488128 [extracellular space] ⇌ SCH 488128 [periplasm] | several | - | - | -
SCH_488128t2pp: Glucuronate transport in via proton symport SCH 488128, periplasmatic | H+ [periplasm] + SCH 488128 [periplasm] → H+ [cytosol] + SCH 488128 [cytosol] | several | - | - | -
SCH_57871_GLCtex: SCH 57871 Glucuronide diffusion extracellular to periplasm | SCH 57871 Glucuronide [extracellular space] ⇌ SCH 57871 Glucuronide [periplasm] | several | - | - | -
SCH_57871_GLCt2pp: Glucuronate transport in via proton symport SCH 57871 Glucuronide, periplasmatic | H+ [periplasm] + SCH 57871 Glucuronide [periplasm] → H+ [cytosol] + SCH 57871 Glucuronide [cytosol] | several | - | - | -
SCH_57871tepp: beta-glucuronidase reaction product export SCH 57871, periplasmatic | SCH 57871 [cytosol] → SCH 57871 [periplasm] | several | - | - | -
SCH_57871tex: SCH 57871 diffusion extracellular to periplasm | SCH 57871 [extracellular space] ⇌ SCH 57871 [periplasm] | several | - | - | -
SELNItex: selenite diffusion extracellular to periplasm | selenite [extracellular space] ⇌ selenite [periplasm] | several | - | - | -